Model Exported from COBRA Toolbox (emilpaulitz/PCM): MetaCyc:jasmonic acid biosynthesis
Organism: an organism or community that the file does not name
7 reactions and 7 genes.

- O2, oxygen [chloroplast] + [FA0101] FA 18:3(9Z,12Z,15Z) [chloroplastMembrane] => [FA0200] FA 18:3;O2 [(9Z,11E,15Z)-(13S)-Hydroperoxyoctadeca-9,11,15-trienoate] [chloroplastMembrane]. 13-lipoperoxidase (EC 1.13.11.12), encoded by ATShahdara_1G60220.
- [FA0200] FA 18:3;O2 [(9Z,11E,15Z)-(13S)-Hydroperoxyoctadeca-9,11,15-trienoate] [chloroplastMembrane] => [FA0200] FA 18:4;O [(9Z)-(13S)-12,13-Epoxyoctadeca-9,11,15-trienoate] [chloroplastMembrane] + H2O, water [chloroplast]. Allene oxide synthase (EC 4.2.1.92), encoded by ATShahdara_5G41770.
- [FA0200] FA 18:4;O [(9Z)-(13S)-12,13-Epoxyoctadeca-9,11,15-trienoate] => [FA0201] FA 18:4;O [(15Z)-12-Oxophyto-10,15-dienoate] in the chloroplastMembrane. Allene oxide cyclase (EC 5.3.99.6), encoded by ATShahdara_3G34850.
- [FA0200] FA 18:4;O [(9Z)-(13S)-12,13-Epoxyoctadeca-9,11,15-trienoate] => [FA0201] FA 18:4;O [(15Z)-12-Oxophyto-10,15-dienoate] in the chloroplastMembrane. Allene oxide cyclase (EC 5.3.99.6), encoded by ATShahdara_3G34860.
- [FA0200] FA 18:4;O [(9Z)-(13S)-12,13-Epoxyoctadeca-9,11,15-trienoate] => [FA0201] FA 18:4;O [(15Z)-12-Oxophyto-10,15-dienoate] in the chloroplastMembrane. Allene oxide cyclase (EC 5.3.99.6), encoded by ATShahdara_3G34870.
- O2, oxygen [chloroplast] + [FA0101] FA 18:3(9Z,12Z,15Z) [chloroplastMembrane] => [FA0200] FA 18:3;O2 [(9Z,11E,15Z)-(13S)-Hydroperoxyoctadeca-9,11,15-trienoate] [chloroplastMembrane]. 13-lipoperoxidase (EC 1.13.11.12), encoded by ATShahdara_1G64860.
- O2, oxygen [chloroplast] + [FA0101] FA 18:3(9Z,12Z,15Z) [chloroplastMembrane] => [FA0200] FA 18:3;O2 [(9Z,11E,15Z)-(13S)-Hydroperoxyoctadeca-9,11,15-trienoate] [chloroplastMembrane]. 13-lipoperoxidase (EC 1.13.11.12), encoded by ATShahdara_3G41560.